Andres (Talon-Jost/SynCom): methyl tert-butyl ether degradation
Organism: an organism or community that the file does not name
21 reactions and 10 genes.

1. Acetyl-CoA:acetyl-CoA C-acetyltransferase (rxn00178_c0), EC 2.3.1.16, 2.3.1.9
   2 Acetyl-CoA ⇌ CoA + Acetoacetyl-CoA  (cytosol)
   Genes: gnl_DSMZ_unitig_0_quiver_consensus_1513526_1514725 or gnl_DSMZ_unitig_0_quiver_consensus_2000494_2001696 or gnl_DSMZ_unitig_0_quiver_consensus_2124950_2126107 or gnl_DSMZ_unitig_0_quiver_consensus_2321746_2320571 or gnl_DSMZ_unitig_0_quiver_consensus_3199167_3200357 or gnl_DSMZ_unitig_0_quiver_consensus_4998920_4997742

2. (S)-3-Hydroxybutanoyl-CoA:NAD+ oxidoreductase (rxn01451_c0), EC 1.1.1.35
   NAD + (S)-3-Hydroxybutyryl-CoA ⇌ H+ + NADH + Acetoacetyl-CoA  (cytosol)
   Genes: gnl_DSMZ_unitig_0_quiver_consensus_2001733_2003865 or gnl_DSMZ_unitig_0_quiver_consensus_2122759_2124903

3. butanoyl-CoA:acetyl-CoA C-butanoyltransferase (rxn00874_c0), EC 2.3.1.16
   Acetyl-CoA + Butyryl-CoA ⇌ CoA + 3-Oxohexanoyl-CoA  (cytosol)
   Genes: gnl_DSMZ_unitig_0_quiver_consensus_3199167_3200423

4. (S)-Hydroxyhexanoyl-CoA:NAD+ oxidoreductase (rxn03249_c0), EC 1.1.1.35
   NAD + (S)-Hydroxyhexanoyl-CoA ⇌ H+ + NADH + 3-Oxohexanoyl-CoA  (cytosol)
   Genes: gnl_DSMZ_unitig_0_quiver_consensus_2001733_2003865 or gnl_DSMZ_unitig_0_quiver_consensus_2122759_2124903

5. (S)-3-Hydroxyhexadecanoyl-CoA:NAD+ oxidoreductase (rxn03239_c0), EC 1.1.1.35
   NAD + (S)-3-Hydroxyhexadecanoyl-CoA ⇌ H+ + NADH + 3-Oxopalmitoyl-CoA  (cytosol)
   Genes: gnl_DSMZ_unitig_0_quiver_consensus_2001733_2003865 or gnl_DSMZ_unitig_0_quiver_consensus_2122759_2124903

6. (S)-3-Hydroxydodecanoyl-CoA:NAD+ oxidoreductase (rxn03242_c0), EC 1.1.1.35
   NAD + (S)-3-Hydroxydodecanoyl-CoA ⇌ H+ + NADH + 3-Oxododecanoyl-CoA  (cytosol)
   Genes: gnl_DSMZ_unitig_0_quiver_consensus_2001733_2003865 or gnl_DSMZ_unitig_0_quiver_consensus_2122759_2124903

7. (S)-Hydroxydecanoyl-CoA:NAD+ oxidoreductase (rxn03244_c0), EC 1.1.1.35
   NAD + (S)-Hydroxydecanoyl-CoA ⇌ H+ + NADH + 3-Oxodecanoyl-CoA  (cytosol)
   Genes: gnl_DSMZ_unitig_0_quiver_consensus_2001733_2003865 or gnl_DSMZ_unitig_0_quiver_consensus_2122759_2124903

8. (S)-Hydroxyoctanoyl-CoA:NAD+ oxidoreductase (rxn03246_c0), EC 1.1.1.35
   NAD + (S)-Hydroxyoctanoyl-CoA ⇌ H+ + NADH + 3-Oxooctanoyl-CoA  (cytosol)
   Genes: gnl_DSMZ_unitig_0_quiver_consensus_2001733_2003865 or gnl_DSMZ_unitig_0_quiver_consensus_2122759_2124903

9. 3alpha,7alpha,24-trihydroxy-5beta-cholestanoyl-CoA:NAD+ oxidoreductase (rxn03287_c0), EC 1.1.1.35
   NAD + 3alpha,7alpha,24-Trihydroxy-5beta-cholestanoyl-CoA ⇌ H+ + NADH + 3alpha,7alpha-Dihydroxy-5beta-24-oxocholestanoyl-CoA  (cytosol)
   Genes: gnl_DSMZ_unitig_0_quiver_consensus_2001733_2003865 or gnl_DSMZ_unitig_0_quiver_consensus_2122759_2124903

10. 3alpha,7alpha,12alpha,24-tetrahydroxy-5beta-cholestanoyl-CoA:NAD+ oxidoreductase (rxn03289_c0), EC 1.1.1.35
   NAD + 3alpha,7alpha,12alpha,24-Tetrahydroxy-5beta-cholestanoyl-CoA ⇌ H+ + NADH + 3alpha,7alpha,12alpha-Trihydroxy-5beta-24-oxocholestanoyl-CoA  (cytosol)
   Genes: gnl_DSMZ_unitig_0_quiver_consensus_2001733_2003865 or gnl_DSMZ_unitig_0_quiver_consensus_2122759_2124903

11. 3alpha,7alpha,12alpha,24-tetrahydroxy-5beta-cholestanoyl-CoA:NAD+ oxidoreductase (rxn15495_c0), EC 1.1.1.35
   NAD + (24R,25R)-3alpha,7alpha,12alpha,24-Tetrahydroxy-5beta-cholestan-26- oyl-CoA ⇌ H+ + NADH + 3alpha,7alpha,12alpha-Trihydroxy-5beta-24-oxocholestanoyl-CoA  (cytosol)
   Genes: gnl_DSMZ_unitig_0_quiver_consensus_2001733_2003865 or gnl_DSMZ_unitig_0_quiver_consensus_2122759_2124903

12. (3S)-3-Hydroxyacyl-CoA:NAD+ oxidoreductase (rxn03860_c0), EC 1.1.1.35
   NAD + (Hydroxymethylphenyl)succinyl-CoA ⇌ H+ + NADH + Benzoylsuccinyl-CoA  (cytosol)
   Genes: gnl_DSMZ_unitig_0_quiver_consensus_2001733_2003865 or gnl_DSMZ_unitig_0_quiver_consensus_2122759_2124903

13. (S)-3-hydroxyacyl-CoA:NAD+ oxidoreductase (rxn04750_c0), EC 1.1.1.35
   H+ + NADH + 3-Oxoadipyl-CoA → NAD + (3S)-3-Hydroxyadipyl-CoA  (cytosol)
   Genes: gnl_DSMZ_unitig_0_quiver_consensus_2001733_2003865 or gnl_DSMZ_unitig_0_quiver_consensus_2122759_2124903

14. (3S)-3-Hydroxyacyl-CoA:NAD+ oxidoreductase (rxn06037_c0), EC 1.1.1.35
   NAD + (S)-3-Hydroxyacyl-CoA ⇌ H+ + NADH + 3-Oxoacyl-CoA  (cytosol)
   Genes: gnl_DSMZ_unitig_0_quiver_consensus_2001733_2003865 or gnl_DSMZ_unitig_0_quiver_consensus_2122759_2124903

15. (S)-3-Hydroxytetradecanoyl-CoA:NAD+ oxidoreductase (rxn06777_c0), EC 1.1.1.35
   H+ + NADH + 3-Oxotetradecanoyl-CoA → NAD + (S)-3-Hydroxytetradecanoyl-CoA  (cytosol)
   Genes: gnl_DSMZ_unitig_0_quiver_consensus_2001733_2003865 or gnl_DSMZ_unitig_0_quiver_consensus_2122759_2124903

16. rxn07680 (rxn07680_c0), EC 1.1.1.35
   NAD + 3-Hydroxy-OPC8-CoA ⇌ H+ + NADH + 3-Oxo-OPC8-CoA  (cytosol)
   Genes: gnl_DSMZ_unitig_0_quiver_consensus_2001733_2003865 or gnl_DSMZ_unitig_0_quiver_consensus_2122759_2124903

17. rxn07684 (rxn07684_c0), EC 1.1.1.35
   NAD + 3-Hydroxy-OPC6-CoA ⇌ H+ + NADH + 3-Oxo-OPC6-CoA  (cytosol)
   Genes: gnl_DSMZ_unitig_0_quiver_consensus_2001733_2003865 or gnl_DSMZ_unitig_0_quiver_consensus_2122759_2124903

18. rxn07688 (rxn07688_c0), EC 1.1.1.35
   NAD + 3-Hydroxy-OPC4-CoA ⇌ H+ + NADH + 3-Oxo-OPC4-CoA  (cytosol)
   Genes: gnl_DSMZ_unitig_0_quiver_consensus_2001733_2003865 or gnl_DSMZ_unitig_0_quiver_consensus_2122759_2124903

19. 3-hydroxy-5-methylhex-4-enoyl-CoA:NAD+ oxidoreductase (rxn07883_c0), EC 1.1.1.35
   NAD + 3-Hydroxy-5-methylhex-4-enoyl-CoA ⇌ H+ + NADH + 5-Methyl-3-oxo-4-hexenoyl-CoA  (cytosol)
   Genes: gnl_DSMZ_unitig_0_quiver_consensus_2001733_2003865 or gnl_DSMZ_unitig_0_quiver_consensus_2122759_2124903

20. 3-hydroxyacyl-CoA dehydrogenase (3-oxooctadecanoyl-CoA) (rxn08700_c0), EC 1.1.1.35
   NAD + (S)-3-Hydroxyoctadecanoyl-CoA → H+ + NADH + 3-Oxostearoyl-CoA  (cytosol)
   Genes: gnl_DSMZ_unitig_0_quiver_consensus_2001733_2003865 or gnl_DSMZ_unitig_0_quiver_consensus_2122759_2124903

21. 3-Hydroxy-2-methylpropanoate:NAD+ oxidoreductase (rxn15510_c0), EC 1.1.1.35
   NAD + (2R)-3-hydroxy-2-methylpropanoate ⇌ H+ + NADH + (2S)-2-methyl-3-oxopropanoate  (cytosol)
   Genes: gnl_DSMZ_unitig_0_quiver_consensus_2001733_2003865 or gnl_DSMZ_unitig_0_quiver_consensus_2122759_2124903 or gnl_DSMZ_unitig_0_quiver_consensus_841034_841906